Pathway: D-Amino acid metabolism - Psychrobacter sp. G
KEGG pathway pso00470
Organism: Psychrobacter sp. G (Prokaryotes > Bacteria > other Gammaproteobacteria > Psychrobacter)
Projected from a reference pathway through KEGG orthologs, so not all of it need apply to this organism.
Class: Metabolism > Metabolism of other amino acids

Hydroxyproline degradation, trans-4-hydroxy-L-proline => 2-oxoglutarate (module M00948, partly present)
(1) Hydroxyproline <=> cis-4-Hydroxy-D-proline (R03296, EC 5.1.1.8). Catalysed by 4-hydroxyproline epimerase: PSYCG_06385.
(2) cis-4-Hydroxy-D-proline => 1-Pyrroline-4-hydroxy-2-carboxylate. cis-4-Hydroxy-D-proline + Acceptor <=> 1-Pyrroline-4-hydroxy-2-carboxylate + Reduced acceptor (R11428, EC 1.5.99.-). Catalysed by D-hydroxyproline dehydrogenase: PSYCG_06380.
(3) 1-Pyrroline-4-hydroxy-2-carboxylate => 2,5-Dioxopentanoate. Reaction R02280. No gene is listed for this step.
(4) 2,5-Dioxopentanoate => 2-Oxoglutarate. Reaction R00264. No gene is listed for this step.

Further reactions
L-Arginine <=> D-Arginine (R00567, EC 5.1.1.10). Catalysed by amino-acid racemase: PSYCG_00290.
L-Alanine <=> D-Alanine (R00401, EC 5.1.1.1). Catalysed by alanine racemase: PSYCG_07650.
D-Alanine => D-Alanyl-D-alanine. ATP + 2 D-Alanine <=> ADP + Orthophosphate + D-Alanyl-D-alanine (R01150, EC 6.3.2.4). Catalysed by D-alanine-D-alanine ligase: PSYCG_11005.
L-Glutamine <=> D-Glutamine (R00579, EC 5.1.1.10). Catalysed by amino-acid racemase: PSYCG_00290.
D-Glutamate => UDP-N-acetylmuramoyl-L-alanyl-D-glutamate. ATP + UDP-N-acetylmuramoyl-L-alanine + D-Glutamate <=> ADP + Orthophosphate + UDP-N-acetylmuramoyl-L-alanyl-D-glutamate (R02783, EC 6.3.2.9). Catalysed by UDP-N-acetylmuramoylalanine--D-glutamate ligase: murD (PSYCG_12650).
L-Glutamate <=> D-Glutamate (R00260, EC 5.1.1.3). Catalysed by glutamate racemase: PSYCG_12140.
L-Serine <=> D-Serine (R00589, EC 5.1.1.10). Catalysed by amino-acid racemase: PSYCG_00290.
L-Ornithine <=> D-Ornithine (R00672, EC 5.1.1.10). Catalysed by amino-acid racemase: PSYCG_00290.
D-Phenylalanine => Phenylpyruvate. D-Phenylalanine + H2O + Quinone <=> Phenylpyruvate + Ammonia + Hydroquinone (R01374, EC 1.4.5.1). Catalysed by D-amino-acid dehydrogenase: PSYCG_01045.
L-Cysteine <=> D-Cysteine (R00903, EC 5.1.1.10). Catalysed by amino-acid racemase: PSYCG_00290.
LL-2,6-Diaminoheptanedioate <=> meso-2,6-Diaminoheptanedioate (R02735, EC 5.1.1.7). Catalysed by diaminopimelate epimerase: dapF (PSYCG_01325).
meso-2,6-Diaminoheptanedioate => L-Lysine. meso-2,6-Diaminoheptanedioate <=> L-Lysine + CO2 (R00451, EC 4.1.1.20). Catalysed by diaminopimelate decarboxylase: PSYCG_01320.
L-Lysine <=> D-Lysine (R00460, EC 5.1.1.10). Catalysed by amino-acid racemase: PSYCG_00290.
